2-Acyl-sn-glycero-3-phosphoglycerol (N-C14:0) metabolism (SMP0698432)

Organism: Tatumella ptyseos ATCC 33301
Category: Metabolite Pathway / Metabolic
Propagated by homology from SMP0653532

Description
The metabolism of 1-Acyl-sn-glycero-3-phosphoethanolamine compounds represents a tightly coordinated sequence of biosynthetic and degradative processes that connect lipid metabolism with central carbon pathways such as glycolysis. The pathway typically begins with the formation of glycerol 3-phosphate, generated through the NADPH-dependent reduction of dihydroxyacetone phosphate (DHAP) by glycerol-3-phosphate dehydrogenase, linking the lipid pathway to glycolytic intermediates. This glycerol 3-phosphate then serves as a foundational scaffold for phospholipid biosynthesis. In the first acylation step, glycerol-3-phosphate acyltransferase transfers an acyl group from a corresponding acyl-CoA (such as lauroyl-, myristoyl-, or palmitoyl-CoA) to the sn-1 position, producing a lysophosphatidic acid (LysoPA) species. A second acyl chain, typically unsaturated, is added at the sn-2 position by 1-acylglycerol-3-phosphate O-acyltransferase, forming a fully acylated phosphatidic acid (PA). This PA is then activated by CDP-diglyceride synthetase using cytidine triphosphate (CTP) to yield CDP-diacylglycerol (CDP-DG), a key intermediate in the biosynthesis of phospholipids. Through the action of phosphatidylserine synthase, L-serine is incorporated to form phosphatidylserine (PS), which is subsequently decarboxylated by phosphatidylserine decarboxylase to produce phosphatidylethanolamine (PE). This PE can then undergo N-acylation of its ethanolamine headgroup, catalyzed by phospholipase A1, which transfers an additional acyl group (often saturated) from an acyl-CoA to form 1-Acyl-sn-glycero-3-phosphoethanolamine (N-acyl-PE). At this point, the N-acyl-PE molecule may function as a membrane-associated signaling or structural lipid. However, it can also be routed back into central metabolism. Glycerophosphoryl diester phosphodiesterase hydrolyzes the compound to yield 1-acyl-sn-glycerol 3-phosphate, ethanolamine, and a proton. The liberated ethanolamine is further catabolized by ethanolamine ammonia-lyase, which converts it into acetaldehyde and ammonia. Acetaldehyde is then oxidized by acetaldehyde dehydrogenase in the presence of NAD⁺ and Coenzyme A to form acetyl-CoA, a core metabolic intermediate that feeds directly into the TCA cycle or glycolysis via the acetyl-CoA.